Path2Models BMID000000142027: Reactions with no subsystem (part 1 of 3)
Organism: Marinitoga piezophila (strain DSM 14283 / JCM 11233 / KA3)
480 reactions and 231 genes.

reaction | equation | compartment | EC | gene rule | PMID
MNXR1171_i: citrate oxaloacetate-lyase (forming acetate from the pro-S carboxymethyl group of citrate) | citrate <-> acetate + oxaloacetate | intracellular | 4.1.3.6 | Marpi_1977 | -
MNXR15376_i: O3-Acetyl-L-serine acetate-lyase (adding hydrogen sulfide) | 2 H(+) + acetate + L-selenocysteine zwitterion <-> H(+) + O-acetyl-L-serine zwitterion + hydrogen selenide | intracellular | 2.5.1.47 | MetaCyc_GI5V_959_MONOMER or MetaCyc_GI5V_1110_MONOMER or MetaCyc_GI5V_1535_MONOMER | -
MNXR62394_i | H2O + pyruvate + L-glutamine residue <-> CO(2) + an ubiquinol + acetate | intracellular | 1.2.5.1 | MetaCyc_GI5V_1160_MONOMER or MetaCyc_GI5V_1326_MONOMER | -
MNXR62271_i | ethanol + L-glutamine residue <-> an ubiquinol + acetaldehyde | intracellular | 1.1.5.5 | MetaCyc_GI5V_465_MONOMER or MetaCyc_GI5V_1064_MONOMER | -
MNXR62045_i | 5 H(+) + NADH(2-) + L-glutamine residue <-> 4 H(+) + an ubiquinol + NAD(+) | intracellular | 1.6.5.3 | MetaCyc_GI5V_517_MONOMER | -
MNXR63948_i | (S)-dihydroorotate + L-glutamine residue <-> an ubiquinol + orotate | intracellular | 1.3.5.2, 1.3.99.11 | MetaCyc_GI5V_371_MONOMER or MetaCyc_GI5V_1117_MONOMER | -
MNXR63900_i | L-glutamine residue + sn-glycerol 3-phosphate(2-) <-> an ubiquinol + glycerone phosphate | intracellular | 1.1.5.3 | MetaCyc_GI5V_846_MONOMER | -
MNXR21689_i | fluoroacetaldehyde + glycerone phosphate <-> 5-fluoro-5-deoxy-d-ribulose-1-phosphate | intracellular | - | - | -
MNXR21688_i | 5-fluoro-5-deoxy-D-ribose-1-phosphate <-> 5-fluoro-5-deoxy-d-ribulose-1-phosphate | intracellular | 5.3.1.- | MetaCyc_GI5V_1610_MONOMER | -
MNXR55516_i | Ubiquinone-8 + sn-glycerol 3-phosphate(2-) <-> ubiquinol-8 + glycerone phosphate | intracellular | 1.1.5.3, 1.1.99.5 | MetaCyc_GI5V_846_MONOMER | -
MNXR49865_i | glycerone phosphate + an electron-transfer-related quinol <-> an electron-transfer-related quinone + sn-glycerol 3-phosphate(2-) | intracellular | 1.1.5.3 | MetaCyc_GI5V_846_MONOMER | -
MNXR37894_i | 1-acyl-sn-glycerol 3-phosphate + phosphate <-> acyl monophosphate + sn-glycerol 3-phosphate(2-) | intracellular | 2.3.1.- | MetaCyc_GI5V_663_MONOMER | -
MNXR6741_i: Acyl phosphate phosphohydrolase | H(+) + fatty acid anion + phosphate <-> acyl monophosphate + H2O | intracellular | 3.6.1.7 | MetaCyc_GI5V_635_MONOMER | -
MNXR63780_i | phosphate + acyl-[acyl-carrier protein] <-> acyl monophosphate + holo-[acyl-carrier protein] | intracellular | - | - | -
MNXR62017_i | H(+) + holo-[acyl-carrier protein] + malonyl-CoA <-> CoA + a malonyl-[acp] | intracellular | 2.3.1.39 | MetaCyc_GI5V_48_MONOMER | -
MNXR36778_i | a 3-oxo-cis-vaccenoyl-[acp] + CO(2) + holo-[acyl-carrier protein] <-> a palmitoleoyl-[acp] + a malonyl-[acp] | intracellular | 2.3.1.179 | MetaCyc_GI5V_43_MONOMER | -
MNXR37888_i | H2O + a palmitoleoyl-[acp] <-> H(+) + holo-[acyl-carrier protein] + palmitoleate | intracellular | 3.1.2.14 | - | -
MNXR64023_i | a cis,cis-delta7,19-C38:2-[acp] + a malonyl-[acp] <-> a cis,cis-delta9,21-3-oxo-C40:2-[acp] + CO(2) + holo-[acyl-carrier protein] | intracellular | 2.3.1.179 | MetaCyc_GI5V_43_MONOMER | -
MNXR64037_i | H(+) + a cis,cis-delta9,21-3-oxo-C40:2-[acp] + NADPH <-> a cis,cis-delta9,21-3-hydroxyC40:2-[acp] + NADP(+) | intracellular | 1.1.1.100 | MetaCyc_GI5V_90_MONOMER or MetaCyc_GI5V_484_MONOMER | -
MNXR64074_i | H(+) + a cis,cis-delta21,39-3-oxo-C58:2-[acp] + NADPH <-> a cis,cis-delta21,39-3-hydroxyC58:2-[acp] + NADP(+) | intracellular | 1.1.1.100 | MetaCyc_GI5V_90_MONOMER or MetaCyc_GI5V_484_MONOMER | -
MNXR64040_i | H(+) + a cis,cis-delta7,19-3-oxo-C38:2-[acp] + NADPH <-> a cis,cis-delta7,19-3-hydroxyC38:2-[acp] + NADP(+) | intracellular | 1.1.1.100 | MetaCyc_GI5V_90_MONOMER or MetaCyc_GI5V_484_MONOMER | -
MNXR21510_i | H(+) + a 3-oxo-pimelyl-[acp] methyl ester + NADPH <-> a 3R-hydroxypimelyl-[acp] methyl ester + NADP(+) | intracellular | 1.1.1.100 | MetaCyc_GI5V_90_MONOMER or MetaCyc_GI5V_484_MONOMER | -
MNXR21511_i | a 3R-hydroxypimelyl-[acp] methyl ester <-> an enoylpimelyl-[acp] methyl ester + H2O | intracellular | 4.2.1.59 | - | -
MNXR21512_i | H(+) + an enoylpimelyl-[acp] methyl ester + NADPH <-> a pimelyl-[acp] methyl ester + NADP(+) | intracellular | 1.3.1.10 | - | -
MNXR21513_i | H(+) + a pimelyl-[acp] + methanol <-> a pimelyl-[acp] methyl ester + H2O | intracellular | 3.1.1.85 | - | -
MNXR19616_i | H(+) + NADPH + a 3-oxoacyl-[acp] <-> NADP(+) + a (3R)-3-hydroxyacyl-[acyl-carrier protein] | intracellular | 1.1.1.100 | MetaCyc_GI5V_90_MONOMER or MetaCyc_GI5V_484_MONOMER | -
MNXR19611_i | H2O + a trans-2-enoyl-[acyl-carrier protein] <-> a (3R)-3-hydroxyacyl-[acyl-carrier protein] | intracellular | 4.2.1.59 | MetaCyc_GI5V_45_MONOMER | -
MNXR24442_i | NADPH + a 3-oxo-behenoyl-[acp] <-> NADP(+) + a (R)-3-hydroxybehenoyl-[acp] | intracellular | 1.1.1.100 | MetaCyc_GI5V_90_MONOMER or MetaCyc_GI5V_484_MONOMER | -
MNXR24505_i | H2O + a trans-docos-2-enoyl-[acp] <-> a (R)-3-hydroxybehenoyl-[acp] | intracellular | 4.2.1.- | - | -
MNXR64024_i | H(+) + a cis,cis-delta5,23-3-oxo-C42:2-[acp] + NADPH <-> a cis,cis-delta5,23-3-hydroxyC42:2-[acp] + NADP(+) | intracellular | 1.1.1.100 | MetaCyc_GI5V_90_MONOMER or MetaCyc_GI5V_484_MONOMER | -
MNXR64017_i | H(+) + a cis,cis-delta15,33-3-oxo-C52:2-[acp] + NADPH <-> a cis,cis-delta15,33-3-hydroxy C52:2-[acp] + NADP(+) | intracellular | 1.1.1.100 | MetaCyc_GI5V_90_MONOMER or MetaCyc_GI5V_484_MONOMER | -
MNXR23932_i | H(+) + a 3-oxo-stearoyl-[acp] + NADPH <-> a (R)-3-hydroxystearoyl-[acp] + NADP(+) | intracellular | 1.1.1.100 | - | -
MNXR23933_i | a trans-octadec-2-enoyl-[acp] + H2O <-> a (R)-3-hydroxystearoyl-[acp] | intracellular | 4.2.1.59 | - | -
MNXR64080_i | H(+) + a cis-delta5-3-oxo-C24:1-[acp] + NADPH <-> a cis-delta5-3-hydroxyC24:1-[acp] + NADP(+) | intracellular | 1.1.1.100 | - | -
MNXR64056_i | H(+) + a cis,cis-delta7,25-3-oxo-C44:2-[acp] + NADPH <-> a cis,cis-delta7,25-3-hydroxyC44:2-[acp] + NADP(+) | intracellular | 1.1.1.100 | MetaCyc_GI5V_90_MONOMER or MetaCyc_GI5V_484_MONOMER | -
MNXR62742_i | H(+) + NADPH + a 3-oxo-docosapentaenoyl [acp] <-> NADP(+) + 3R-hydroxy-docosapentaenoyl [acp] | intracellular | 1.1.1.100 | - | -
MNXR20969_i | H(+) + a 3-oxo-cis-Δ9-hexadecenoyl-[acp] + NADPH <-> a 3R-hydroxy cis Δ9-hexadecenoyl-[acp] + NADP(+) | intracellular | 1.1.1.100 | - | -
MNXR20970_i | a 3R-hydroxy cis Δ9-hexadecenoyl-[acp] <-> a trans-Δ3-cis-Δ9-hexadecenoyl-[acp] + H2O | intracellular | 4.2.1.59 | - | -
MNXR20971_i | H(+) + a trans-Δ3-cis-Δ9-hexadecenoyl-[acp] + NADPH <-> NADP(+) + a palmitoleoyl-[acp] | intracellular | 1.3.1.10 | - | -
MNXR23864_i | H(+) + NADPH + a 3-oxo-hexanoyl-[acp] <-> an (R)-3-hydroxyhexanoyl-[acp] + NADP(+) | intracellular | 1.1.1.100 | - | -
MNXR23865_i | H2O + a trans hex-2-enoyl-[acp] <-> an (R)-3-hydroxyhexanoyl-[acp] | intracellular | 4.2.1.59 | - | -
MNXR64086_i | H(+) + a cis-delta17-3-oxo-C36:1-[acp] + NADPH <-> a cis-delta17-3-hydroxyC36:1-[acp] + NADP(+) | intracellular | 1.1.1.100 | - | -
MNXR62733_i | H(+) + NADPH + 3-oxo-eicosatrienoyl-CoA <-> NADP(+) + 3-hydroxy-eicosatrienoyl-CoA | intracellular | 1.1.1.100 | MetaCyc_GI5V_90_MONOMER or MetaCyc_GI5V_484_MONOMER | -
MNXR23861_i | H(+) + NADPH + an acetoacetyl-[acp] <-> NADP(+) + a (R)-3-hydroxybutanoyl-[acp] | intracellular | 1.1.1.100 | MetaCyc_GI5V_90_MONOMER or MetaCyc_GI5V_484_MONOMER | -
MNXR20006_i | H2O + a crotonyl-[acp] <-> a (R)-3-hydroxybutanoyl-[acp] | intracellular | 4.2.1.59 | - | -
MNXR62989_i | H(+) + NADPH + 3-oxo-docosapentaenoyl-CoA <-> NADP(+) + 3-hydroxy-docosapentaenoyl-CoA | intracellular | 1.1.1.100 | MetaCyc_GI5V_90_MONOMER or MetaCyc_GI5V_484_MONOMER | -
MNXR36761_i | H2O + NADP(+) + 6-methoxy-2-octaprenylhydroquinone <-> H(+) + 2-methoxy-6-(all-trans-octaprenyl)phenol + dioxygen + NADPH | intracellular | 1.14.13.- | - | -
MNXR62055_i | H2O + 3-demethylubiquinol-8 + an oxidized electron acceptor <-> 5-methoxy-2-methyl-3-octaprenylhydroquinone + AH2 + dioxygen | intracellular | 1.14.-.- | - | -
MNXR36762_i | H(+) + 5-methoxy-2-methyl-3-octaprenylhydroquinone + S-adenosyl-L-homocysteine <-> S-adenosyl-L-methionine + 6-methoxy-2-octaprenylhydroquinone | intracellular | 2.1.1.201 | - | -
MNXR49698_i | S-adenosyl-L-homocysteine + a methylated methyl acceptor <-> S-adenosyl-L-methionine + a demethylated methyl acceptor | intracellular | 2.1.1.- | - | -
MNXR21572_i | N7-methylguanine527 in 16S rRNA + S-adenosyl-L-homocysteine <-> guanine527 in 16S rRNA + S-adenosyl-L-methionine | intracellular | 2.1.1.170 | MetaCyc_GI5V_786_MONOMER | -
MNXR57541_i | H(+) + S-adenosyl-L-homocysteine + N1-methylguanine9 in tRNA <-> guanine9 in tRNA + S-adenosyl-L-methionine | intracellular | 2.1.1.221 | MetaCyc_GI5V_781_MONOMER | -
MNXR57540_i | H(+) + S-adenosyl-L-homocysteine + N1-methylguanine37 in tRNA <-> guanine37 in tRNA + S-adenosyl-L-methionine | intracellular | 2.1.1.228 | MetaCyc_GI5V_781_MONOMER | -
MNXR1632_i | H(+) + S-adenosyl-L-homocysteine + ubiquinol-8 <-> S-adenosyl-L-methionine + 3-demethylubiquinol-8 | intracellular | 2.1.1.64 | - | -
MNXR20781_i | S-adenosyl-L-methionine + an inactive ribonucleoside triphosphate reductase <-> an active ribonucleoside triphosphate reductase + 5'-deoxyadenosine + L-methionine zwitterion | intracellular | 1.97.1.- | MetaCyc_GI5V_692_MONOMER | -
MNXR49917_i | S-adenosyl-L-methionine + a reduced flavodoxin + a [formate C acetyltransferase]-glycine <-> a [formate C acetyltransferase]-glycin -2-yl radical + a flavodoxin semiquinone + 5'-deoxyadenosine + L-methionine zwitterion | intracellular | 1.97.1.4 | MetaCyc_GI5V_1319_MONOMER | -
MNXR24120_i | 2 H(+) + an epoxyqueuosine34 in tRNA + adenine + L-methionine zwitterion <-> a 7-aminomethyl-7-deazaguanosine34 in tRNA + S-adenosyl-L-methionine | intracellular | 2.4.99.17 | MetaCyc_GI5V_469_MONOMER | -
MNXR63854_i | 7-ammoniomethyl-7-deazaguanine + a guanine34 in tRNA <-> a 7-aminomethyl-7-deazaguanosine34 in tRNA + guanine | intracellular | 2.4.2.29 | MetaCyc_GI5V_172_MONOMER | -
MNXR24172_i | H2O + guanosine <-> aldehydo-D-ribose + guanine | intracellular | 3.2.2.1 | MetaCyc_GI5V_1387_MONOMER | -
MNXR62118_i | H(+) + ADP + D-ribose 5-phosphate <-> aldehydo-D-ribose + ATP | intracellular | 2.7.1.15 | MetaCyc_GI5V_675_MONOMER | -
MNXR6175_i | H2O + uridine <-> uracil + aldehydo-D-ribose | intracellular | 3.2.2.3 | MetaCyc_GI5V_1387_MONOMER | -
MNXR20082_i | H2O + adenosine <-> adenine + aldehydo-D-ribose | intracellular | 3.2.2.7 | MetaCyc_GI5V_1387_MONOMER | -
MNXR24255_i | beta-D-ribose <-> aldehydo-D-ribose | intracellular | - | - | -
MNXR5507_i | H2O + cytidine <-> aldehydo-D-ribose + cytosine | intracellular | 3.2.2.- | - | -
MNXR21687_i | 5'-deoxy-5'-fluoroadenosine + phosphate <-> 5-fluoro-5-deoxy-D-ribose-1-phosphate + adenine | intracellular | 2.4.2.1 | MetaCyc_GI5V_174_MONOMER or MetaCyc_GI5V_1081_MONOMER | -
MNXR21667_i | 5'-chloro-5'-deoxyadenosine + phosphate <-> 5-chloro-5-deoxyribose 1-phosphate + adenine | intracellular | 2.4.2.1 | MetaCyc_GI5V_174_MONOMER or MetaCyc_GI5V_1081_MONOMER | -
MNXR24137_i | uracil + an AP(apurinic or apyrimidinic) site created by glycosylic bond cleavage <-> a DNA with uracil | intracellular | 3.2.2.27 | MetaCyc_GI5V_946_MONOMER | -
MNXR63937_i | S-adenosyl-L-homocysteine + a protein containing methylthiolated aspartate <-> S-adenosyl-L-methionine + protein polypeptide chain | intracellular | - | MetaCyc_GI5V_1368_MONOMER | -
MNXR61742_i | protein polypeptide chain <-> a peptide | intracellular | 3.4.11.15, 3.4.11.20, 3.4.11.21, 3.4.11.3, 3.4.11.6, 3.4.18.1, 3.4.21.-, 3.4.21.1, 3.4.21.10, 3.4.21.100, 3.4.21.102, 3.4.21.103, 3.4.21.106, 3.4.21.107, 3.4.21.108, 3.4.21.109, 3.4.21.112, 3.4.21.117, 3.4.21.118, 3.4.21.12, 3.4.21.19, 3.4.21.2, 3.4.21.20, 3.4.21.25, 3.4.21.26, 3.4.21.3, 3.4.21.34, 3.4.21.35, 3.4.21.36, 3.4.21.37, 3.4.21.39, 3.4.21.4, 3.4.21.48, 3.4.21.49, 3.4.21.50, 3.4.21.53, 3.4.21.57, 3.4.21.59, 3.4.21.61, 3.4.21.62, 3.4.21.63, 3.4.21.64, 3.4.21.65, 3.4.21.66, 3.4.21.67, 3.4.21.70, 3.4.21.71, 3.4.21.76, 3.4.21.78, 3.4.21.79, 3.4.21.80, 3.4.21.81, 3.4.21.82, 3.4.21.90, 3.4.21.91, 3.4.21.92, 3.4.21.93, 3.4.21.94, 3.4.21.96, 3.4.21.97, 3.4.21.99, 3.4.22.1, 3.4.22.10, 3.4.22.15, 3.4.22.16, 3.4.22.2, 3.4.22.25, 3.4.22.27, 3.4.22.3, 3.4.22.30, 3.4.22.31, 3.4.22.32, 3.4.22.33, 3.4.22.34, 3.4.22.35, 3.4.22.37, 3.4.22.38, 3.4.22.39, 3.4.22.41, 3.4.22.42, 3.4.22.43, 3.4.22.44, 3.4.22.46, 3.4.22.47, 3.4.22.48, 3.4.22.50, 3.4.22.51, 3.4.22.52, 3.4.22.6, 3.4.22.67, 3.4.22.7, 3.4.22.8, 3.4.23.1, 3.4.23.12, 3.4.23.16, 3.4.23.18, 3.4.23.19, 3.4.23.2, 3.4.23.20, 3.4.23.21, 3.4.23.22, 3.4.23.23, 3.4.23.24, 3.4.23.25, 3.4.23.26, 3.4.23.28, 3.4.23.29, 3.4.23.3, 3.4.23.30, 3.4.23.31, 3.4.23.32, 3.4.23.34, 3.4.23.40, 3.4.23.41, 3.4.23.42, 3.4.23.44, 3.4.23.47, 3.4.23.49, 3.4.23.5, 3.4.24.1, 3.4.24.11, 3.4.24.12, 3.4.24.15, 3.4.24.17, 3.4.24.18, 3.4.24.20, 3.4.24.21, 3.4.24.22, 3.4.24.23, 3.4.24.24, 3.4.24.25, 3.4.24.26, 3.4.24.27, 3.4.24.28, 3.4.24.29, 3.4.24.30, 3.4.24.31, 3.4.24.33, 3.4.24.34, 3.4.24.35, 3.4.24.36, 3.4.24.37, 3.4.24.38, 3.4.24.39, 3.4.24.40, 3.4.24.41, 3.4.24.42, 3.4.24.43, 3.4.24.44, 3.4.24.45, 3.4.24.46, 3.4.24.47, 3.4.24.48, 3.4.24.49, 3.4.24.50, 3.4.24.51, 3.4.24.52, 3.4.24.53, 3.4.24.54, 3.4.24.6, 3.4.24.60, 3.4.24.61, 3.4.24.62, 3.4.24.63, 3.4.24.65, 3.4.24.66, 3.4.24.67, 3.4.24.69, 3.4.24.72, 3.4.24.73, 3.4.24.74, 3.4.24.78, 3.4.24.81, 3.4.24.83, 3.4.24.85, 3.4.25.1, 5.3.4.1 | MetaCyc_GI5V_489_MONOMER or MetaCyc_GI5V_1582_MONOMER or MetaCyc_GI5V_1531_MONOMER or MetaCyc_GI5V_1217_MONOMER or MetaCyc_GI5V_522_MONOMER | -
MNXR61745_i | H2O + a protein with N-terminal D-amino acid <-> a peptide + a D-amino acid | intracellular | 3.4.11.19 | MetaCyc_GI5V_2039_MONOMER | -
MNXR14764_i: amino-acid racemase | an L-amino acid <-> a D-amino acid | intracellular | 5.1.1.10 | MetaCyc_GI5V_1370_MONOMER | -
MNXR61807_i | H2O + protein polypeptide chain <-> a peptide | intracellular | 3.4.24.-, 3.4.24.55, 3.4.24.76, 3.4.24.77 | MetaCyc_GI5V_489_MONOMER or MetaCyc_GI5V_1582_MONOMER | -
MNXR61783_i | oligopeptide <-> a peptide | intracellular | 3.4.21.83, 3.4.24.16, 3.4.24.70 | MetaCyc_GI5V_489_MONOMER or MetaCyc_GI5V_1582_MONOMER | -
MNXR61806_i | H2O + peptidoglycan <-> N-acetylmuramate + a peptide | intracellular | 3.4.24.32, 3.5.1.28 | MetaCyc_GI5V_1572_MONOMER | -
MNXR61786_i | H2O + a peptide with a leader sequence <-> a leader sequence + a peptide | intracellular | 3.4.21.89 | MetaCyc_GI5V_784_MONOMER | -
MNXR61767_i | H2O + a 5-oxoprolyl-peptide <-> a peptide + 5-oxo-L-prolinate | intracellular | 3.4.19.3, 3.4.19.6 | MetaCyc_GI5V_49_MONOMER | -
MNXR61739_i | H2O + a peptide <-> an L-amino acid + a peptide | intracellular | 3.4.11.1, 3.4.11.14, 3.4.11.16, 3.4.11.9, 3.4.16.5, 3.4.17.1, 3.4.17.18, 3.4.17.19 | MetaCyc_GI5V_241_MONOMER or MetaCyc_GI5V_1016_MONOMER | -
MNXR36924_i | an L-amino acid + L-aspartate(1-) <-> a dipetide with aspartate at N-terminal + H2O | intracellular | 3.4.13.21 | MetaCyc_GI5V_1900_MONOMER | -
MNXR14790_i: L-Ornithine:2-oxo-acid aminotransferase | L-ornithinium(1+) + a 2-oxocarboxylate <-> L-glutamic 5-semialdehyde zwitterion + an L-amino acid | intracellular | 2.6.1.13 | MetaCyc_GI5V_579_MONOMER | -
MNXR61746_i | H2O + tripeptide <-> an L-amino acid + dipeptide | intracellular | 3.4.11.4 | MetaCyc_GI5V_1693_MONOMER | -
MNXR61744_i | H2O + a protein with N-terminal methionine <-> L-methionine zwitterion + a peptide | intracellular | 3.4.11.18 | MetaCyc_GI5V_858_MONOMER | -
MNXR8684_i: L-methionine:thioredoxin-disulfide S-oxidoreductase | thioredoxin + L-methionine (S)-S-oxide zwitterion <-> thioredoxin disulfide + H2O + L-methionine zwitterion | intracellular | 1.8.4.11, 1.8.4.13 | MetaCyc_GI5V_2_MONOMER | -
MNXR8095_i: S-adenosyl-L-methionine:fluoride adenosyltransferase | 5'-deoxy-5'-fluoroadenosine + L-methionine zwitterion <-> S-adenosyl-L-methionine + fluoride | intracellular | 2.5.1.63 | MetaCyc_GI5V_1215_MONOMER | -
MNXR24116_i | H(+) + S-adenosyl-L-homocysteine + a [protein]-N5-methyl-L-glutamine <-> S-adenosyl-L-methionine + a [protein]-L-glutamine | intracellular | - | MetaCyc_GI5V_1933_MONOMER | -
MNXR61515_i | an alkylamine + a [protein]-L-glutamine <-> NH4(+) + a protein-N5-alkylglutamine | intracellular | 2.3.2.13 | MetaCyc_GI5V_1752_MONOMER | -
MNXR1067_i: R07641 | 2 H(+) + carbamoyl phosphate(2-) + 2 ADP + phosphate <-> NH4(+) + 2 ATP + bicarbonate | intracellular | 6.3.4.16, 6.3.5.5 | - | -
MNXR61852_i | H(+) + ADP + phosphate + malonyl-CoA <-> acetyl-CoA(4-) + ATP + bicarbonate | intracellular | 6.4.1.2 | MetaCyc_GI5V_1859_MONOMER | -
MNXR6776_i | oxaloacetate + phosphate <-> bicarbonate + phosphoenolpyruvate | intracellular | 4.1.1.31 | - | -
MNXR62080_i | H(+) + ADP + phosphate + (S)-methylmalonyl-CoA <-> ATP + bicarbonate + propanoyl-CoA | intracellular | 6.4.1.3 | MetaCyc_GI5V_1859_MONOMER | -
MNXR20175_i | H(+) + a carboxylated-biotinylated [BCCP dimer] + ADP + phosphate <-> ATP + bicarbonate + a biotinylated [BCCP dimer] | intracellular | 6.3.4.14 | - | -
MNXR63875_i | a biotinylated [BCCP dimer] + malonyl-CoA <-> a carboxylated-biotinylated [BCCP dimer] + acetyl-CoA(4-) | intracellular | 6.4.1.2 | - | -
MNXR4132_i: pyruvate:NAD+ 2-oxidoreductase (CoA-acetylating) | CoA + pyruvate + NAD(+) <-> NADH(2-) + CO(2) + acetyl-CoA(4-) | intracellular | 1.2.1.-, 1.2.1.51, 1.2.4.1, 1.8.1.4, 2.3.1.12 | Marpi_0024 or Marpi_1564 or Marpi_1565 or Marpi_1566 or Marpi_1567 or MetaCyc_GI5V_1160_MONOMER or MetaCyc_GI5V_1326_MONOMER | -
R10219_i: Tetrahydrosarcinapterin + Acetyl-CoA <=> 5-Methyl-H4SPT + CoA + CO | 5,6,7,8-tetrahydrosarcinapterin + acetyl-CoA(4-) <-> 5-methyltetrahydrosarcinapterin(4-) + CoA + carbon monoxide(1+) | intracellular | 2.3.1.- | Marpi_1144 or Marpi_1147 or Marpi_1677 or Marpi_1678 | -
MNXR63000_i | H(+) + CoA + H2O + N-acetylglutaminylglutamine <-> acetyl-CoA(4-) + 2 L-glutamine zwitterion | intracellular | - | - | -
MNXR9077_i: acetyl-CoA:acetoin O-acetyltransferase | H(+) + NADH(2-) + acetyl-CoA(4-) + acetaldehyde <-> CoA + acetoin + NAD(+) | intracellular | 2.3.1.190 | - | -
MNXR595_i: 2-Oxoglutarate dehydrogenase complex | CoA + 2-oxoglutarate + NAD(+) <-> NADH(2-) + CO(2) + succinyl-CoA(5-) | intracellular | 1.2.1.52, 1.2.4.2, 1.8.1.4, 2.3.1.61 | Marpi_0024 or Marpi_0155 or Marpi_0156 or Marpi_0157 or Marpi_0158 or Marpi_1576 or Marpi_1577 or Marpi_1696 or Marpi_1697 | -
MNXR48458_i: 2-oxoglutarate:[dihydrolipoyllysine-residue succinyltransferase]-lipoyllysine 2-oxidoreductase (decarboxylating, acceptor-succinylating) | 2 H(+) + 2-oxoglutarate + Enzyme N6-(lipoyl)lysine <-> CO(2) + [Dihydrolipoyllysine-residue succinyltransferase] S-succinyldihydrolipoyllysine | intracellular | 1.2.4.2 | Marpi_0024 or Marpi_0155 or Marpi_0156 or Marpi_0157 or Marpi_0158 or Marpi_1576 or Marpi_1577 or Marpi_1696 or Marpi_1697 | -
MNXR3069_i | D-threo-isocitrate(3-) + NADP(+) <-> CO(2) + 2-oxoglutarate + NADPH | intracellular | 1.1.1.42 | MetaCyc_GI5V_1970_MONOMER | -
MNXR3068_i | D-threo-isocitrate(3-) + NAD(+) <-> NADH(2-) + CO(2) + 2-oxoglutarate | intracellular | 1.1.1.286, 1.1.1.41 | MetaCyc_GI5V_1970_MONOMER | -
MNXR61606_i | 2-oxoglutarate + aromatic amino acid <-> L-glutamate + an aromatic oxo-acid | intracellular | 2.6.1.57 | MetaCyc_GI5V_35_MONOMER or MetaCyc_GI5V_1928_MONOMER | -
MNXR63001_i | L-glutamate + N-acetylglutaminylglutamine amide <-> L-glutamine zwitterion + N-acetylglutaminylglutamine | intracellular | - | MetaCyc_GI5V_1960_MONOMER | -
MNXR37110_i | ATP + an N10-formyl-tetrahydrofolate + L-glutamate <-> ADP + an N10-formyl-tetrahydrofolate + phosphate | intracellular | 6.3.2.17 | MetaCyc_GI5V_1771_MONOMER | -
MNXR22734_i | ADP + an N10-formyl-tetrahydrofolate + phosphate <-> a tetrahydrofolate-glutamate + ATP + formate | intracellular | 6.3.4.3 | MetaCyc_GI5V_2020_MONOMER | -
MNXR7342_i: Formyl-L-methionyl peptide amidohydrolase | H2O + formyl-L-methionyl peptide <-> H(+) + formate + methionyl peptide | intracellular | 3.5.1.88 | MetaCyc_GI5V_701_MONOMER | -
MNXR2552_i: glycinamide ribonucleotide transformylase | H(+) + N(2)-formyl-N(1)-(5-phospho-D-ribosyl)glycinamide(2-) + ADP + phosphate <-> ATP + formate + N(1)-(5-phospho-D-ribosyl)glycinamide(1-) | intracellular | 2.1.2.- | - | -
MNXR55423_i: R09094 | H(+) + formate <-> CO(2) + H2 | intracellular | - | MetaCyc_GI5V_621_MONOMER | -
MNXR64055_i | a cis,cis-delta17,35-C54:2-[acp] + a malonyl-[acp] <-> a cis,cis-delta19,37-3-oxo-C56:2-[acp] + CO(2) + holo-[acyl-carrier protein] | intracellular | 2.3.1.179 | MetaCyc_GI5V_43_MONOMER | -
MNXR64059_i | H(+) + a cis,cis-delta19,37-3-oxo-C56:2-[acp] + NADPH <-> a cis,cis-delta19,37-3-hydroxy-C56:2-[acp] + NADP(+) | intracellular | 1.1.1.100 | MetaCyc_GI5V_90_MONOMER or MetaCyc_GI5V_484_MONOMER | -
MNXR5632_i | H(+) + oxalatosuccinate(3-) + NADPH <-> D-threo-isocitrate(3-) + NADP(+) | intracellular | 1.1.1.-, 1.1.1.42 | MetaCyc_GI5V_1970_MONOMER | -
MNXR5767_i | H(+) + NADH(2-) + oxalatosuccinate(3-) <-> D-threo-isocitrate(3-) + NAD(+) | intracellular | 1.1.1.-, 1.1.1.41 | MetaCyc_GI5V_1970_MONOMER | -
MNXR444_i | H2O + cis-aconitate(3-) <-> D-threo-isocitrate(3-) | intracellular | 4.2.1.3 | MetaCyc_GI5V_1975_MONOMER | -
MNXR22914_i | H(+) + NADH(2-) + 3-methylthiopropanal <-> 3-methylthiopropanol + NAD(+) | intracellular | 1.1.1.1 | MetaCyc_GI5V_465_MONOMER or MetaCyc_GI5V_1064_MONOMER | -
MNXR8926_i: Secondary_alcohol:NAD+ oxidoreductase | H(+) + NADH(2-) + ketone <-> a secondary alcohol + NAD(+) | intracellular | 1.1.1.1, 1.1.1.- | MetaCyc_GI5V_465_MONOMER or MetaCyc_GI5V_1064_MONOMER | -
MNXR21100_i | H(+) + NADH(2-) + 3-methoxy-4-hydroxyphenylglycolaldehyde <-> 3-methoxy-4-hydroxyphenylglycol + NAD(+) | intracellular | 1.1.1.1 | MetaCyc_GI5V_465_MONOMER or MetaCyc_GI5V_1064_MONOMER | -
RXN66-478 | phytol + NAD(+) <-> phytenal: C20H38O + NADH(2-) + H(+) | intracellular | - | MetaCyc_GI5V_465_MONOMER or MetaCyc_GI5V_1064_MONOMER | -
MNXR16261_i: 3-Methylbutanol:NAD(P) oxidoreductase | H(+) + NADH(2-) + 3-methylbutanal <-> isoamylol + NAD(+) | intracellular | 1.1.1.1, 1.1.1.265 | MetaCyc_GI5V_465_MONOMER or MetaCyc_GI5V_1064_MONOMER | -
MNXR22689_i | H(+) + NADH(2-) + 3-indoleglycolaldehyde <-> NAD(+) + indole-3-glycol | intracellular | 1.1.1.1 | MetaCyc_GI5V_465_MONOMER or MetaCyc_GI5V_1064_MONOMER | -
MNXR22890_i | H(+) + NADH(2-) + isobutyraldehyde <-> isobutanol + NAD(+) | intracellular | 1.1.1.1 | MetaCyc_GI5V_465_MONOMER or MetaCyc_GI5V_1064_MONOMER | -
MNXR22908_i | H(+) + NADH(2-) + 2-methylbutanal <-> 2-methylbutan-1-ol + NAD(+) | intracellular | 1.1.1.1 | MetaCyc_GI5V_465_MONOMER or MetaCyc_GI5V_1064_MONOMER | -
MNXR62675_i | H(+) + NADH(2-) + propanoyl-CoA <-> CoA + NAD(+) + propanal | intracellular | 1.2.1.- | - | -
MNXR21032_i | H(+) + NADH(2-) + (5-hydroxyindol-3-yl)acetaldehyde <-> NAD(+) + 5-hydroxytryptophol | intracellular | 1.1.1.1 | MetaCyc_GI5V_465_MONOMER or MetaCyc_GI5V_1064_MONOMER | -
MNXR23378_i | H(+) + NADH(2-) + a [glycine-cleavage complex H protein] N6-lipoyl-L-lysine <-> a [glycine-cleavage complex H protein] N6-dihydrolipoyl-L-lysine + NAD(+) | intracellular | 1.8.1.4 | MetaCyc_GI5V_24_MONOMER | -
MNXR20390_i | a [glycine-cleavage complex H protein] N6-aminomethyldihydrolipoyl-L-lysine + (6S)-5,6,7,8-tetrahydrofolate <-> a [glycine-cleavage complex H protein] N6-dihydrolipoyl-L-lysine + NH4(+) + (6R)-5,10-methylenetetrahydrofolate | intracellular | 2.1.2.10 | MetaCyc_GI5V_143_MONOMER | -
MNXR18591_i: R09093 | (6R)-5,10-methylenetetrahydrofolate + H2O <-> formaldehyde + (6S)-5,6,7,8-tetrahydrofolate | intracellular | - | - | -
MNXR62026_i | (6S)-5,6,7,8-tetrahydrofolate + N-formylmethionyl-tRNA(fMet) <-> 10-formyltetrahydrofolate(2-) + L-methionyl-tRNA(fMet) | intracellular | 2.1.2.9 | MetaCyc_GI5V_702_MONOMER | -
MNXR8594_i: L-aspartate:NADP+ oxidoreductase (deaminating) | H2O + L-aspartate(1-) + NADP(+) <-> H(+) + NH4(+) + oxaloacetate + NADPH | intracellular | 1.4.1.21 | MetaCyc_GI5V_1296_MONOMER | -
MNXR21397_i | H(+) + diphosphate(3-) + N-acetylmuramoyl-L-alanyl-D-isoglutaminyl-N-(β-D-asparaginyl)-L-lysyl-D-alanyl-D-alanine-diphosphoundecaprenyl-N-acetylglucosamine + AMP <-> N-acetylmuramoyl-L-alanyl-D-isoglutaminyl-N-(β-D-asparatyl)-L-lysyl-D-alanyl-D-alanine-diphosphoundecaprenyl-N-acetylglucosamine + NH4(+) + ATP | intracellular | 6.3.1.- | MetaCyc_GI5V_1259_MONOMER | -
MNXR24226_i | H(+) + NH4(+) <-> NH4(+) | intracellular | - | - | -
MNXR61478_i | H2O + oxaloacetate + propanoyl-CoA <-> H(+) + CoA + (2S,3S)-2-methylcitrate(3-) | intracellular | 2.3.3.5 | MetaCyc_GI5V_1976_MONOMER | -
MNXR24110_i | H(+) + NADH(2-) + a [pyruvate dehydrogenase E2 protein] N6-lipoyl-L-lysine <-> a [pyruvate dehydrogenase E2 protein] N6-dihydrolipoyl-L-lysine + NAD(+) | intracellular | 1.8.1.4 | MetaCyc_GI5V_1160_MONOMER or MetaCyc_GI5V_1326_MONOMER | -
MNXR24111_i | CoA + a [pyruvate dehydrogenase E2 protein] N6-S-acetyldihydrolipoyl-L-lysine <-> a [pyruvate dehydrogenase E2 protein] N6-dihydrolipoyl-L-lysine + acetyl-CoA(4-) | intracellular | 2.3.1.12 | MetaCyc_GI5V_1160_MONOMER or MetaCyc_GI5V_1326_MONOMER | -
MNXR22346_i | H2O + 3-[(3aS,4S,5R,7aS)-5-hydroxy-7a-methyl-1-oxo-octahydro-1H-inden-4-yl]-3-oxopropanoyl-CoA <-> H(+) + 3-[(3aS,4S,5R,7aS)-5-hydroxy-7a-methyl-1-oxo-octahydro-1H-indene-4-carboxylate + acetyl-CoA(4-) | intracellular | 3.1.2.- | - | -
MNXR61978_i | acetyl-CoA(4-) + MNXM94345_i <-> an acetylated histone + CoA | intracellular | 2.3.1.48 | MetaCyc_GI5V_1063_MONOMER | -
MNXR20687_i | acetoacetate + L-3-aminobutanoyl-CoA(3-) <-> acetyl-CoA(4-) + (5S)-5-amino-3-oxohexanoic acid zwitterion | intracellular | - | MetaCyc_GI5V_476_MONOMER | -
MNXR22522_i | 2 H2O + acetyl-CoA(4-) <-> 5 H(+) + CoA + glyoxylate | intracellular | - | - | -
MNXR62028_i | CoA + 2-methylacetoacetyl-CoA(4-) <-> acetyl-CoA(4-) + propanoyl-CoA | intracellular | 2.3.1.9 | MetaCyc_GI5V_485_MONOMER | -
MNXR62625_i | CoA + β-ketovaleryl-CoA <-> acetyl-CoA(4-) + propanoyl-CoA | intracellular | 2.3.1.9 | MetaCyc_GI5V_485_MONOMER | -
MNXR61479_i | CO(2) + reduced ferredoxin + propanoyl-CoA <-> CoA + 2-oxobutanoate + oxidized ferredoxin | intracellular | 1.2.7.2 | MetaCyc_GI5V_156_MONOMER or MetaCyc_GI5V_157_MONOMER or MetaCyc_GI5V_1566_MONOMER or MetaCyc_GI5V_1567_MONOMER or MetaCyc_GI5V_1576_MONOMER or MetaCyc_GI5V_1577_MONOMER or MetaCyc_GI5V_1696_MONOMER | -
MNXR56779_i: hydrogen:ferredoxin oxidoreductase | 2 H(+) + reduced ferredoxin <-> oxidized ferredoxin + H2 | intracellular | 1.12.7.2, 1.12.99.- | MetaCyc_GI5V_1013_MONOMER or MetaCyc_GI5V_1893_MONOMER | -
MNXR57133_i: aldehyde:ferredoxin oxidoreductase | 3 H(+) + 2 reduced ferredoxin + fatty acid anion <-> 2 oxidized ferredoxin + H2O + aldehyde | intracellular | 1.2.7.5 | MetaCyc_GI5V_1140_MONOMER | -
MNXR37387_i | a primary alcohol + 2 an oxidized cytochrome c550 <-> aldehyde + 2 a reduced cytochrome c550 | intracellular | 1.1.2.8 | MetaCyc_GI5V_465_MONOMER or MetaCyc_GI5V_1064_MONOMER | -
MNXR37389_i: alcohol:azurin oxidoreductase | a primary alcohol + an oxidized azurin <-> aldehyde + a reduced azurin | intracellular | 1.1.9.1 | MetaCyc_GI5V_465_MONOMER or MetaCyc_GI5V_1064_MONOMER | -
MNXR37386_i | 2 an oxidized cytochrome cL + a primary alcohol <-> 2 a reduced cytochrome cL + aldehyde | intracellular | 1.1.2.7 | MetaCyc_GI5V_465_MONOMER or MetaCyc_GI5V_1064_MONOMER | -
MNXR14636_i: primary_alcohol:NADP+ oxidoreductase | H(+) + aldehyde + NADPH <-> NADP(+) + a primary alcohol | intracellular | 1.1.1.2, 1.1.1.71 | MetaCyc_GI5V_465_MONOMER or MetaCyc_GI5V_1064_MONOMER | -
MNXR63926_i | thioredoxin + alkyl hydroperoxide <-> thioredoxin disulfide + H2O + a primary alcohol | intracellular | 1.11.1.15 | MetaCyc_GI5V_1128_MONOMER or MetaCyc_GI5V_2000_MONOMER | -
MNXR61450_i | [protein]-disulfide + H2O + a primary alcohol <-> alkyl hydroperoxide + 2 peptidyl-cysteine | intracellular | 1.11.1.15 | MetaCyc_GI5V_1128_MONOMER or MetaCyc_GI5V_2000_MONOMER | -
MNXR61487_i | a DNA containing 6-O-methylguanine + peptidyl-cysteine <-> DNA (without 6-O-methylguanine) + a protein-S-methyl-L-cysteine | intracellular | 2.1.1.63 | MetaCyc_GI5V_1103_MONOMER | -
MNXR59196_i: Glycerophosphodiester glycerophosphohydrolase | H2O + glycerol 1-phosphodiester <-> H(+) + sn-glycerol 3-phosphate(2-) + a primary alcohol | intracellular | 3.1.4.46 | MetaCyc_GI5V_8_MONOMER | -
MNXR63856_i | sn-glycerol 1-phosphate(2-) + a diacylglycerol prolipoprotein <-> a prolipoprotein + sn-glycerol 3-phosphate(2-) | intracellular | - | MetaCyc_GI5V_1875_MONOMER | -
MNXR7457_i: 2'-Deoxyribonucleoside diphosphate:oxidized-thioredoxin 2'-oxidoreductase | thioredoxin + ribonucleoside diphosphate <-> thioredoxin disulfide + H2O + 2'-deoxyribonucleoside diphosphate | intracellular | 1.17.4.1 | MetaCyc_GI5V_1524_MONOMER | -